One subsystem of 2775506928_genes (wtscott31/megasphaera-mjr8396c-gem), a genome-scale metabolic model of Megasphaera sp. MJR8396C: 3 reactions and 3 genes.

- H+ + S-Adenosyl-L-methionine → CO2 + S-Adenosylmethioninamine in the cytosol. S-adenosyl-L-methionine carboxy-lyase [(5-deoxy-5-adenosyl)(3-aminopropyl)methylsulfonium-forming] (EC 4.1.1.50), encoded by 2776383144. KEGG R00178; MetaNetX MNXR95455.
- S-Adenosylmethioninamine + Cadaverine ⇌ H+ + 5-Methylthioadenosine + Aminopropylcadaverine in the cytosol. S-adenosylmethioninamine:cadaverine 3-aminopropyltransferase (EC 2.5.1.16), encoded by 2776381523. KEGG R08359; MetaNetX MNXR95867.
- H+ + L-Lysine → CO2 + Cadaverine in the cytosol. L-lysine carboxy-lyase (cadaverine-forming) (EC 4.1.1.18), encoded by 2776381336. KEGG R00462; MetaNetX MNXR101256.

Genes: 2776383144, 2776381336, 2776381523

Subsystem: aminopropylcadaverine biosynthesis